Glycolysis / Gluconeogenesis in Aerococcus urinae
Subsystem of 1376.123 (emmamglass/ProbioticsAndWomensHealth), a genome-scale metabolic model of Aerococcus urinae. It holds 25 reactions and 37 genes.
The model file names no subsystems; reactions are grouped by the subsystem or pathway that their identifiers have in BiGG, VMH, KEGG or MetaCyc, so a group may be only a fragment of its pathway.
The model names genes by KEGG entries, such as aun:AWM73_00170. These are probably homologs, not this organism's own genes.

reaction | equation | compartment | EC | gene rule | PMID
ALCOHOL-DEHYDROG-RXN | Ethanol + NAD ⇌ NADH + H+ + Acetaldehyde | cytosol | 1.1.1.1, 1.1.1.71 | aun:AWM73_00170 | -
Aldehyde Dehydrogenase, Putative (Aldh) | H2O + NAD + Acetaldehyde ⇌ NADH + Acetate + 2 H+ | cytosol | 1.2.1.3, 1.2.1.5 | aun:AWM73_04225 or aun:AWM73_00945 | -
ATP:alpha-D-glucose 6-phosphotransferase | ALPHA-D-GLUCOSE + ATP ⇌ 6-O-phosphonato-alpha-D-glucopyranose + ADP + H+ | cytosol | 2.7.1.1, 2.7.1.2 | bmv:BMASAVP1_A0778 or aun:AWM73_02450 | -
RXN-6182 | 6-O-phosphonato-alpha-D-glucopyranose ⇌ 6-O-phosphonato-beta-D-fructofuranose | cytosol | 5.3.1.9 | aun:AWM73_03315 or eri:EEI45_01100 | -
D-fructose 1,6-diphosphatase | 1,6-di-O-phosphonato-beta-D-fructofuranose + H2O ⇌ Phosphate + 6-O-phosphonato-beta-D-fructofuranose | cytosol | 3.1.3.11 | aun:AWM73_07850 | -
6-phosphofructokinase | ATP + 6-O-phosphonato-beta-D-fructofuranose ⇌ ADP + H+ + 1,6-di-O-phosphonato-beta-D-fructofuranose | cytosol | 2.7.1.11 | aun:AWM73_03150 | -
1,6-Diphosphofructose aldolase | 1,6-di-O-phosphonato-beta-D-fructofuranose ⇌ Glycerone-phosphate + Glyceraldehyde3-phosphate | cytosol | 4.1.2.13 | aun:AWM73_00665 | -
Triosephosphate Isomerase | Glyceraldehyde3-phosphate ⇌ Glycerone-phosphate | cytosol | 5.3.1.1 | aun:AWM73_07965 or aun:AWM73_03515 | -
3-phosphoglyceraldehyde dehydrogenase | NAD + Phosphate + Glyceraldehyde3-phosphate ⇌ NADH + H+ + 1,3-Bisphospho-D-glycerate | cytosol | 1.2.1.12, 1.2.1.59 | aun:AWM73_03505 | -
3-PGK | ATP + 3-Phosphoglycerate ⇌ 1,3-Bisphospho-D-glycerate + ADP | cytosol | 2.7.2.3 | dsd:GD606_04755 or aur:HMPREF9243_1296 | -
Protein-N(pai)-phosphohistidine:sugar N(pai)-phosphotransferase | Protein N-pros-phosphohistidine + ALPHA-D-GLUCOSE ⇌ Protein histidine + 6-O-phosphonato-alpha-D-glucopyranose | cytosol | 2.7.1.69 | aun:AWM73_04530 or aun:AWM73_07645 or aun:AWM73_05985 | -
Protein-N(pai)-phosphohistidine:sugar N(pai)-phosphotransferase | Salicin + Protein N-pros-phosphohistidine ⇌ Salicin-6P + Protein histidine | cytosol | 2.7.1.69 | aun:AWM73_07645 | -
Protein-N(pai)-phosphohistidine:sugar N(pai)-phosphotransferase | Ursin + Protein N-pros-phosphohistidine ⇌ Arbutin-6P + Protein histidine | cytosol | 2.7.1.69 | aun:AWM73_07645 | -
Glucokinase | beta-D-Glucose + ATP ⇌ ADP + H+ + beta-D-Glucose 6-phosphate | cytosol | 2.7.1.1, 2.7.1.2 | bmv:BMASAVP1_A0778 or aun:AWM73_02450 | -
Glucose-6-Phosphate Isomerase | D-glucose-6-phosphate ⇌ beta-D-Glucose 6-phosphate | cytosol | 5.1.3.15, 5.3.1.9 | aun:AWM73_03315 or eri:EEI45_01100 | -
Glucose-6-Phosphate Isomerase | beta-D-Glucose 6-phosphate ⇌ D-fructose-6-phosphate | cytosol | 5.3.1.9 | aun:AWM73_03315 or eri:EEI45_01100 | -
(S)-Lactate:NAD+ oxidoreductase | NAD + L-Lactate ⇌ NADH + Pyruvate + H+ | cytosol | 1.1.1.27 | aun:AWM73_06725 or aun:AWM73_05000 | -
ATP:pyruvate 2-O-phosphotransferase | ADP + Phosphoenolpyruvate + H+ ⇌ ATP + Pyruvate | cytosol | 2.7.1.40 | aur:HMPREF9243_1372 | -
pyruvate dehydrogenase E1 component alpha subunit | Pyruvate + TPP + H+ → 2-Hydroxyethyl-ThPP + CO2 | cytosol | 1.2.4.1, 2.2.1.6, 4.1.1.1 | aun:AWM73_01930 or aun:AWM73_01935 or ppd:Ppro_1027 or chit:FW415_10385 | -
2-(alpha-Hydroxyethyl)thiamine diphosphate:lipoamide | Lipoamide + 2-Hydroxyethyl-ThPP ⇌ TPP + S-Acetyldihydrolipoamide | cytosol | 1.2.4.1 | aun:AWM73_01930 or aun:AWM73_01935 or ppd:Ppro_1027 or chit:FW415_10385 | -
DIHYDLIPACETRANS-RXN | Acetyl-CoA + Dihydrolipoamide ⇌ S-Acetyldihydrolipoamide + CoA | cytosol | 2.3.1.12 | aun:AWM73_02350 or aun:AWM73_01940 | -
2-Phospho-D-glycerate 2,3-phosphomutase | 3-Phosphoglycerate ⇌ 2-Phospho-D-glycerate | cytosol | 5.4.2.1, 5.4.2.11, 5.4.2.12 | aun:AWM73_05960 or strs:SSAL8618_05235 or cap:CLDAP_06980 or aun:AWM73_05955 | -
14-3-2-protein | 2-Phospho-D-glycerate ⇌ Phosphoenolpyruvate + H2O | cytosol | 4.2.1.11 | aun:AWM73_03520 | -
Phosphoglucomutase | Glucose-1-phosphate ⇌ D-glucose-6-phosphate | cytosol | 5.4.2.2, 5.4.2.5 | scou:SCORR_v1c07590 or aun:AWM73_07720 | -
Enzyme N6-(Dihydrolipoyl)Lysine:Nad+ Oxidoreductase; Dihydrolipoyl Dehydrogenase | Dihydrolipoamide-E + NAD ⇌ Enzyme N6-(lipoyl)lysine + NADH + H+ | cytosol | 1.8.1.4 | aun:AWM73_08790 or aun:AWM73_01945 or aun:AWM73_02335 | -

Genes: aun:AWM73_03520, aun:AWM73_00170, aun:AWM73_07965, aun:AWM73_03515, aun:AWM73_04225, aun:AWM73_00945, aur:HMPREF9243_1372, bmv:BMASAVP1_A0778, aun:AWM73_02450, aun:AWM73_03315, eri:EEI45_01100, aun:AWM73_06725, aun:AWM73_05000, aun:AWM73_04530, aun:AWM73_07645, aun:AWM73_05985, aun:AWM73_05960, strs:SSAL8618_05235, cap:CLDAP_06980, aun:AWM73_05955, aun:AWM73_07850, scou:SCORR_v1c07590, aun:AWM73_07720, aun:AWM73_08790, aun:AWM73_01945, aun:AWM73_02335, aun:AWM73_02350, aun:AWM73_01940, aun:AWM73_00665, aun:AWM73_01930, aun:AWM73_01935, ppd:Ppro_1027, chit:FW415_10385, dsd:GD606_04755, aur:HMPREF9243_1296, aun:AWM73_03505, aun:AWM73_03150